PHAs Metabolism in an organism or community that the file does not name
Subsystem of NP_bin_42_pep (JianfengLiu1/Biohydrogen_GEMs_iMeta), a genome-scale metabolic model of an organism or community that the file does not name. It holds 4 reactions.
The model file names no subsystems; reactions are grouped by the subsystem or pathway that their identifiers have in BiGG, VMH, KEGG or MetaCyc, so a group may be only a fragment of its pathway.

1. 3R  3 Hydroxyacyl CoANADP oxidoreductase, EC 1.1.1.36
   3-Oxohexanoyl-CoA + H+ + Nicotinamide adenine dinucleotide phosphate - reduced ⇌ (R)-Hydroxyhexanoyl-CoA + Nicotinamide adenine dinucleotide phosphate  (cytosol)

2. 3 hydroxyacyl Coa dehydratase   3R  3 hydroxyhexanoyl CoA
   (R)-Hydroxyhexanoyl-CoA ⇌ H2O + Trans-Hex-2-enoyl-CoA  (cytosol)

3. R hydroxy acyl CoA thioesterase  C60
   (R)-Hydroxyhexanoyl-CoA + H2O → 3 hydroxyhexanoic acid + Coenzyme A + H+  (cytosol)

4. R 3 Hydroxyacid Acyl CoA Synthetase  C60
   3 hydroxyhexanoic acid + ATP + Coenzyme A → (R)-Hydroxyhexanoyl-CoA + AMP + Diphosphate  (cytosol)